AGORA2 Campylobacter coli 67 8: Lipopolysaccharide biosynthesis
Organism: Campylobacter coli 67 8
30 reactions and 16 genes.

1. 3-deoxy-D-manno-octulosonic-acid 8-phosphate synthease, reversible (KDOPSr), EC 2.5.1.55
   D-Arabinose 5-phosphate + Water + Phosphoenolpyruvate ⇌ 3-Deoxy-D-manno-octulosonate 8-phosphate + hydrogenphosphate  (cytosol)
   Genes: CCO7_RS04855

2. 3-deoxy-manno-octulosonate-8-phosphatase (KDOPP), EC 3.1.3.45
   Water + 3-Deoxy-D-manno-octulosonate 8-phosphate → 3-Deoxy-D-manno-2-octulosonate + hydrogenphosphate  (cytosol)
   Genes: CCO7_RS05475 or FOC43_RS04305 [WP_002776387.1]

3. 3-deoxy-manno-octulosonate cytidylyltransferase (KDOCT2), EC 2.7.7.38
   CTP + 3-Deoxy-D-manno-2-octulosonate → CMP-3-deoxy-D-manno-octulosonate + Diphosphate  (cytosol)
   Genes: CCO7_RS02585 or WP_002812238.1

4. 3-deoxy-D-manno-octulosonic acid transferase (CDOSKT), EC 2.4.99.13
   CMP-3-deoxy-D-manno-octulosonate + KDO-lipid IV(A) ⇌ CMP + proton + KDO(2)-lipid IV(A)  (cytosol)

5. Endotoxin Synthesis (lauroyl transferase) (EDTXS1), EC 2.3.1.-
   Dodecanoyl-ACP (n-C12:0ACP) + KDO(2)-lipid IV(A) → acyl carrier protein + KDO(2)-lipid IV(A) with laurate  (cytosol)
   Genes: CCO7_RS06790

6. Endotoxin Synthesis (myristoyl transferase) (EDTXS2), EC 2.3.1.-
   KDO(2)-lipid IV(A) with laurate + Myristoyl-ACP (n-C14:0ACP) → acyl carrier protein + KDO(2)-lipid (A)  (cytosol)

7. heptosyltransferase I (LPS core synthesis) (HEPT1), EC 2.4.1.-
   ADP-L-glycero-D-manno-heptose + KDO(2)-lipid (A) → ADP + proton + heptosyl-kdo2-lipidA  (cytosol)
   Genes: WP_002806628.1 or CCO7_RS06785

8. heptosyltransferase II (LPS core synthesis) (HEPT2), EC 2.4.1.-
   ADP-L-glycero-D-manno-heptose + heptosyl-kdo2-lipidA → ADP + proton + heptosyl-heptosyl-kdo2-lipidA  (cytosol)
   Genes: CCO7_RS06865

9. LPS heptose kinase I (LPS core synthesis) (HEPK1), EC 2.7.1.166
   ATP + heptosyl-heptosyl-kdo2-lipidA → ADP + proton + phospho-heptosyl-heptosyl-kdo2-lipidA  (cytosol)

10. heptosyltransferase III (LPS core synthesis) (HEPT3), EC 2.4.1.-
   ADP-L-glycero-D-manno-heptose + phospho-heptosyl-heptosyl-kdo2-lipidA → ADP + proton + heptosyl-phospho-heptosyl-heptosyl-kdo2-lipidA  (cytosol)

11. LPS heptose kinase II (LPS core synthesis) (HEPK2), EC 2.7.1.167
   ATP + heptosyl-phospho-heptosyl-heptosyl-kdo2-lipidA → ADP + proton + phospho-heptosyl-phospho-heptosyl-heptosyl-kdo2-lipidA  (cytosol)

12. 3-deoxy-D-manno-octulosonic acid transferase III (LPS core biosynthesis) (MOAT3C), EC 2.4.99.12
   CMP-3-deoxy-D-manno-octulosonate + phospho-heptosyl-phospho-heptosyl-heptosyl-kdo2-lipidA → CMP + proton + kdo-phospho-heptosyl-phospho-heptosyl-heptosyl-kdo2-lipidA  (cytosol)

13. rhamnosyltransferase I (LPS core biosynthesis) (RHAT1), EC 2.4.1.-
   dTDP-L-rhamnose + kdo-phospho-heptosyl-phospho-heptosyl-heptosyl-kdo2-lipidA → dTDP + proton + inner core oligosaccharide lipid A (E coli)  (cytosol)

14. glucosyltransferase I (LPS core synthesis) (GLCTR1), EC 2.4.1.-
   inner core oligosaccharide lipid A (E coli) + UDPglucose → glucosyl-inner core oligosaccharide lipid A + proton + UDP  (cytosol)

15. galactosyltransferase I (LPS core synthesis) (GALT1), EC 2.4.1.-
   glucosyl-inner core oligosaccharide lipid A + UDPglucose → galactosyl-glucosyl-inner core oligosaccharide lipid A + proton + UDP  (cytosol)

16. glucosyltransferase II (LPS core synthesis) (GLCTR2), EC 2.4.1.-
   galactosyl-glucosyl-inner core oligosaccharide lipid A + UDPglucose → glucosyl-galactosyl-glucosyl-inner core oligosaccharide lipid A + proton + UDP  (cytosol)

17. glucosyltransferase III (LPS core synthesis) (GLCTR3), EC 2.4.1.-
   glucosyl-galactosyl-glucosyl-inner core oligosaccharide lipid A + UDPglucose → glucosyl-glucosyl-galactosyl-glucosyl-inner core oligosaccharide lipid A + proton + UDP  (cytosol)

18. heptosyltransferase IV (LPS core synthesis) (HEPT4), EC 2.4.1.56
   ADP-L-glycero-D-manno-heptose + glucosyl-glucosyl-galactosyl-glucosyl-inner core oligosaccharide lipid A → ADP + core oligosaccharide lipid A + proton  (cytosol)

19. 3-deoxy-D-manno-octulosonic acid transferase (MOAT), EC 2.4.99.12
   CMP-3-deoxy-D-manno-octulosonate + 2,3,23-Tetrakis(beta-hydroxymyristoyl)-D-glucosaminyl-1,6-beta-D-glucosamine 1,4-bisphosphate → CMP + proton + KDO-lipid IV(A)  (cytosol)

20. sedoheptulose 7-phosphate isomerase (reversible) (S7PIr), EC 5.3.1.-
   Sedoheptulose 7-phosphate ⇌ D-Glycero-D-manno-heptose 7-phosphate  (cytosol)

21. D-glycero-D-manno-heptose 7-phosphate kinase (GMHEPK), EC 2.7.1.167, 2.7.7.70
   ATP + D-Glycero-D-manno-heptose 7-phosphate → ADP + D-Glycero-D-manno-heptose 1,7-bisphosphate + proton  (cytosol)

22. D-glycero-D-manno-heptose 1,7-bisphosphate phosphatase (GMHEPPA), EC 3.1.3.82, 3.1.3.83
   D-Glycero-D-manno-heptose 1,7-bisphosphate + Water → D-Glycero-D-manno-heptose 1-phosphate + hydrogenphosphate  (cytosol)
   Genes: CCO7_RS06885

23. D-glycero-D-manno-hepose 1-phosphate adenyltransferase (GMHEPAT), EC 2.7.1.167, 2.7.7.70
   ATP + D-Glycero-D-manno-heptose 1-phosphate + proton → ADP-D-glycero-D-manno-heptose + Diphosphate  (cytosol)

24. ADP-D-glycero-D-manno-heptose epimerase (AGMHE), EC 5.1.3.20
   ADP-D-glycero-D-manno-heptose → ADP-L-glycero-D-manno-heptose  (cytosol)
   Genes: CCO7_RS06880

25. dTDP-4-dehydrorhamnose reductase, reversible (TDPDRRr), EC 1.1.1.133
   dTDP-4-dehydro-6-deoxy-L-mannose(2-) + proton + Nicotinamide adenine dinucleotide phosphate - reduced ⇌ dTDP-L-rhamnose + Nicotinamide adenine dinucleotide phosphate  (cytosol)

26. UDP-3-O-acetylglucosamine deacetylase (UHGADA), EC 3.5.1.108
   Water + UDP-3-O-(3-hydroxytetradecanoyl)-N-acetylglucosamine → Acetate + UDP-3-O-(3-hydroxytetradecanoyl)-D-glucosamine  (cytosol)
   Genes: CCO7_RS07075 or lpxC [WP_002778660.1]

27. UDP-3-O-(3-hydroxymyristoyl)glucosamine acyltransferase (U23GAAT), EC 2.3.1.191
   (R)-3-Hydroxytetradecanoyl-[acyl-carrier protein] + UDP-3-O-(3-hydroxytetradecanoyl)-D-glucosamine → acyl carrier protein + proton + UDP-2,3-bis(3-hydroxytetradecanoyl)glucosamine  (cytosol)
   Genes: CCO7_RS02355

28. Lipid A disaccaride synthase (LPADSS), EC 2.4.1.182
   2,3-Bis(3-hydroxytetradecanoyl)-beta-D-glucosaminyl 1-phosphate + UDP-2,3-bis(3-hydroxytetradecanoyl)glucosamine → proton + Lipid A Disaccharide + UDP  (cytosol)
   Genes: WP_002778080.1 or CCO7_RS01230

29. Tetraacyldisaccharide 4kinase (TDSK), EC 2.7.1.130
   ATP + Lipid A Disaccharide → ADP + proton + 2,3,23-Tetrakis(beta-hydroxymyristoyl)-D-glucosaminyl-1,6-beta-D-glucosamine 1,4-bisphosphate  (cytosol)

30. UDP-sugar hydrolase (USHD), EC 3.6.1.45
   Water + UDP-2,3-bis(3-hydroxytetradecanoyl)glucosamine → 2 proton + 2,3-Bis(3-hydroxytetradecanoyl)-beta-D-glucosaminyl 1-phosphate + UMP  (cytosol)